De Novo Triacylglycerol Biosynthesis TG(a-21:0/i-16:0/i-18:0) (SMP0106926, PW107967)

Organism: Rattus norvegicus
Category: Metabolic

Reactions and transport
1. NADH + Dihydroxyacetone phosphate + Hydrogen Ion => NAD + Glycerol 3-phosphate; enzyme: Glycerol-3-phosphate dehydrogenase [NAD(+)], cytoplasmic (Gpd1l)
2. Anteisoheneicosanoyl-CoA + Glycerol 3-phosphate => Coenzyme A + LPA(a-21:0/0:0); enzyme: Glycerol-3-phosphate acyltransferase 2, mitochondrial (Gpat2)
3. Transport: LPA(a-21:0/0:0) [Mitochondrial Outer Membrane] => LPA(a-21:0/0:0) [Endoplasmic Reticulum Membrane]
4. Isohexadecanoyl-CoA + LPA(a-21:0/0:0) => Coenzyme A + PA(a-21:0/i-16:0); enzyme: 1-acylglycerol-3-phosphate O-acyltransferase 1
5. Water + PA(a-21:0/i-16:0) => DG(a-21:0/i-16:0/0:0) + Phosphate; enzyme: Lipin 2
6. Isooctadecanoyl-CoA + DG(a-21:0/i-16:0/0:0) => Coenzyme A + TG(a-21:0/i-16:0/i-18:0); enzyme: Diacylglycerol O-acyltransferase (Dgat1)

Linked pathways
Glycolysis via Dihydroxyacetone phosphate

Proteins
Glycerol-3-phosphate dehydrogenase [NAD(+)] (Gpd1l, D3ZAP9); Glycerol-3-phosphate acyltransferase 2, mitochondrial (Gpat2, D3ZI76); 1-acylglycerol-3-phosphate O-acyltransferase 1; Lipin 2; Diacylglycerol O-acyltransferase 1 (Dgat1, Q9ERM3)

Metabolites
Anteisoheneicosanoyl-CoA; Coenzyme A; DG(a-21:0/i-16:0/0:0); Dihydroxyacetone phosphate; Glycerol 3-phosphate; Hydrogen Ion; Isohexadecanoyl-CoA; Isooctadecanoyl-CoA; LPA(a-21:0/0:0); NAD; NADH; PA(a-21:0/i-16:0); Phosphate; TG(a-21:0/i-16:0/i-18:0); Water

Summary
A triglyceride (TG, triacylglycerol, TAG, or triacylglyceride) is an ester derived from glycerol and three fatty acids. Triglycerides are the main constituents of body fat in humans and other animals, as well as vegetable fat. They are also present in the blood to enable the bidirectional transference of adipose fat and blood glucose from the liver, and are a major component of human skin oils (Wikipedia). De novo biosynthesis of triglycerides is also known as the phosphatidic acid pathway, and it is mainly associated with the liver and adipose tissue. All membrane-localized enzymes are coloured dark green in the image. First, dihydroxyacetone phosphate (or glycerone phosphate) from glycolysis is used by the cytosolic enzyme glycerol-3-phosphate dehydrogenase [NAD(+)] to synthesize sn-glycerol 3-phosphate. Second, the mitochondrial outer membrane enzyme glycerol-3-phosphate acyltransferase esterifies an acyl-group to the sn-1 position of sn-glycerol 3-phosphate to form 1-acyl-sn-glycerol 3-phosphate (lysophosphatidic acid or LPA). The next three steps are localized to the endoplasmic reticulum membrane. The enzyme 1-acyl-sn-glycerol-3-phosphate acyltransferase converts LPA into phosphatidic acid (1,2-diacyl-sn-glycerol 3-phosphate) by esterifying an acyl-group to the sn-2 position of the glycerol backbone. Next, magnesium-dependent phosphatidate phosphatase catalyzes the conversion of phosphatidic acid into diacylglycerol. Last, the enzyme diacylglycerol O-acyltransferase synthesizes triacylglycerol from diacylglycerol and a fatty acyl-CoA.